Various types of N-glycan biosynthesis in Campylobacter jejuni subsp. jejuni serotype O:6 (strain 81116 / NCTC 11828)
Subsystem of Path2Models BMID000000141953, a genome-scale metabolic model of Campylobacter jejuni subsp. jejuni serotype O:6 (strain 81116 / NCTC 11828). It holds 1 reaction and 1 gene.
The model assigns no subsystems; reactions are grouped by the KEGG pathway of their KEGG reaction, so a group may be only a fragment of its pathway. Arrows are two-way because the pipeline did not curate directions.

1. R05976_c (MNXR36248_i), EC 2.4.99.18
   Dolichyl diphosphate + MNXM9288 ⇌ Protein asparagine + MNXM9308  (intracellular)
   Genes: C8J_1066
   KEGG R05976